A KEGG organism pathway
Organism: Rippkaea orientalis PCC 8802 (Prokaryotes > Bacteria > Cyanobacteriota > Rippkaea)
The steps and any description are KEGG's general ones. This genome's genes are matched to them by orthology.

## Reaction sequence 1
(1) L-Glutamate => L-Glutamyl 5-phosphate. ATP + L-Glutamate <=> ADP + L-Glutamyl 5-phosphate (R00239, EC 2.7.2.11). Catalysed by glutamate 5-kinase: Cyan8802_1015.
(2) L-Glutamyl 5-phosphate => L-Glutamate 5-semialdehyde. L-Glutamate 5-semialdehyde + Orthophosphate + NADP+ <=> L-Glutamyl 5-phosphate + NADPH + H+ (R03313, EC 1.2.1.41). Catalysed by glutamate-5-semialdehyde dehydrogenase: Cyan8802_2048, Cyan8802_1790.
(3) L-Glutamate 5-semialdehyde <=> (S)-1-Pyrroline-5-carboxylate. L-Glutamate 5-semialdehyde <=> (S)-1-Pyrroline-5-carboxylate + H2O (R03314). Non-enzymatic.
(4) (S)-1-Pyrroline-5-carboxylate <=> L-Proline. L-Proline + NADP+ <=> (S)-1-Pyrroline-5-carboxylate + NADPH + H+ (R01251, EC 1.5.1.2). Catalysed by pyrroline-5-carboxylate reductase: Cyan8802_1715.

## Reaction sequence 2 (genes listed for only part of it)
(1) Putrescine => N-Acetylputrescine. Reaction R01156. No gene is listed for this step.
(2) N-Acetylputrescine => N4-Acetylaminobutanal. N-Acetylputrescine + H2O + Oxygen <=> N4-Acetylaminobutanal + Ammonia + Hydrogen peroxide (R04025, EC 1.4.3.4). Catalysed by monoamine oxidase: Cyan8802_0846, Cyan8802_2643.
(3) N4-Acetylaminobutanal => 4-Acetamidobutanoate. N4-Acetylaminobutanal + NAD+ + H2O <=> 4-Acetamidobutanoate + NADH + H+ (R05050, EC 1.2.1.3). Catalysed by aldehyde dehydrogenase (NAD+): Cyan8802_0334, Cyan8802_1556.
(4) 4-Acetamidobutanoate => 4-Aminobutanoate. Reaction R01987. No gene is listed for this step.

## Reaction sequence 3
(1) L-Proline => (S)-1-Pyrroline-5-carboxylate. L-Proline + Quinone <=> (S)-1-Pyrroline-5-carboxylate + Hydroquinone (R01253, EC 1.5.5.2). Catalysed by RHH-type transcriptional regulator, proline utilization regulon repressor / proline dehydrogenase / delta 1-pyrroline-5-carboxylate dehydrogenase: Cyan8802_0114.
(2) (S)-1-Pyrroline-5-carboxylate <=> L-Glutamate 5-semialdehyde. L-Glutamate 5-semialdehyde <=> (S)-1-Pyrroline-5-carboxylate + H2O (R03314). Non-enzymatic.
(3) L-Glutamate 5-semialdehyde => L-Glutamate. L-Glutamate 5-semialdehyde + NADP+ + H2O <=> L-Glutamate + NADPH + H+ (R13148, EC 1.2.1.88). Catalysed by RHH-type transcriptional regulator, proline utilization regulon repressor / proline dehydrogenase / delta 1-pyrroline-5-carboxylate dehydrogenase: Cyan8802_0114.

## Reaction sequence 4 (genes listed for only part of it)
(1) L-Arginine => Agmatine. L-Arginine <=> Agmatine + CO2 (R00566, EC 4.1.1.19). Catalysed by arginine decarboxylase: Cyan8802_1677.
(2) Agmatine => Putrescine. Reaction R01157. No gene is listed for this step.
(3) New starting compound: S-Adenosyl-L-methionine => S-Adenosylmethioninamine. S-Adenosyl-L-methionine + H+ <=> S-Adenosylmethioninamine + CO2 (R00178, EC 4.1.1.50). Catalysed by S-adenosylmethionine decarboxylase: Cyan8802_1030.
(4) S-Adenosylmethioninamine + Putrescine => Spermidine. S-Adenosylmethioninamine + Putrescine <=> 5'-Methylthioadenosine + Spermidine (R01920, EC 2.5.1.16). Catalysed by spermidine synthase: Cyan8802_2046.

## Further reactions
  (S)-1-Pyrroline-5-carboxylate <=> L-Proline. L-Proline + NAD+ <=> (S)-1-Pyrroline-5-carboxylate + NADH + H+ (R01248, EC 1.5.1.2). Catalysed by pyrroline-5-carboxylate reductase: Cyan8802_1715.
  L-Arginine => L-Ornithine. L-Arginine + 2 H2O <=> L-Ornithine + CO2 + 2 Ammonia (R13308, EC 3.5.3.27). Catalysed by arginine dihydrolase / ornithine cyclodeaminase: Cyan8802_3360.
  4-Guanidinobutanamide => 4-Guanidinobutanoate. 4-Guanidinobutanamide + H2O <=> 4-Guanidinobutanoate + Ammonia (R03180, EC 3.5.1.4). Catalysed by amidase: Cyan8802_1403.
  N-Carbamoylputrescine => Putrescine. N-Carbamoylputrescine + H2O <=> Putrescine + CO2 + Ammonia (R01152, EC 3.5.1.53). Catalysed by N-carbamoylputrescine amidase: Cyan8802_1014.
  4-Aminobutyraldehyde => 4-Aminobutanoate. 4-Aminobutyraldehyde + NADP+ + H2O <=> 4-Aminobutanoate + NADPH + H+ (R01986, EC 1.2.1.3). Catalysed by aldehyde dehydrogenase (NAD+): Cyan8802_0334, Cyan8802_1556.
  4-Aminobutyraldehyde => 4-Aminobutanoate. 4-Aminobutyraldehyde + NAD+ + H2O <=> 4-Aminobutanoate + NADH + H+ (R02549, EC 1.2.1.3). Catalysed by aldehyde dehydrogenase (NAD+): Cyan8802_0334, Cyan8802_1556.
  Putrescine => N-Acetylputrescine. Acetyl-CoA + Putrescine <=> CoA + N-Acetylputrescine (R01154, EC 2.3.1.57). Catalysed by diamine N-acetyltransferase: Cyan8802_4648.
  Creatinine <=> Creatine. Creatinine + H2O <=> Creatine (R01884, EC 3.5.2.10). Catalysed by creatinine amidohydrolase: Cyan8802_4134, Cyan8802_2658.
  Creatinine => N-Methylhydantoin. Creatinine + H2O <=> N-Methylhydantoin + Ammonia (R02922, EC 3.5.4.21). Catalysed by cytosine/creatinine deaminase: Cyan8802_1979; cytosine/creatinine deaminase: Cyan8802_0498.
  N-Methylhydantoin <=> N-Carbamoylsarcosine. ATP + N-Methylhydantoin + 2 H2O <=> ADP + Orthophosphate + N-Carbamoylsarcosine (R03187, EC 3.5.2.14). Catalysed by N-methylhydantoinase B: Cyan8802_1953.
  L-Glutamate 5-semialdehyde => L-Glutamate. L-Glutamate 5-semialdehyde + NAD+ + H2O <=> L-Glutamate + NADH + H+ (R00245, EC 1.2.1.88). Catalysed by RHH-type transcriptional regulator, proline utilization regulon repressor / proline dehydrogenase / delta 1-pyrroline-5-carboxylate dehydrogenase: Cyan8802_0114.
  (S)-1-Pyrroline-5-carboxylate => L-Glutamate. (S)-1-Pyrroline-5-carboxylate + NAD+ + 2 H2O <=> L-Glutamate + NADH + H+ (R00707, EC 1.2.1.88). Catalysed by RHH-type transcriptional regulator, proline utilization regulon repressor / proline dehydrogenase / delta 1-pyrroline-5-carboxylate dehydrogenase: Cyan8802_0114.
  L-1-Pyrroline-3-hydroxy-5-carboxylate => Hydroxyproline. Hydroxyproline + NAD+ <=> L-1-Pyrroline-3-hydroxy-5-carboxylate + NADH + H+ (R03291, EC 1.5.1.2). Catalysed by pyrroline-5-carboxylate reductase: Cyan8802_1715.
  L-1-Pyrroline-3-hydroxy-5-carboxylate => Hydroxyproline. Hydroxyproline + NADP+ <=> L-1-Pyrroline-3-hydroxy-5-carboxylate + NADPH + H+ (R03293, EC 1.5.1.2). Catalysed by pyrroline-5-carboxylate reductase: Cyan8802_1715.
  L-4-Hydroxyglutamate semialdehyde => L-erythro-4-Hydroxyglutamate. L-erythro-4-Hydroxyglutamate + NADH + H+ <=> L-4-Hydroxyglutamate semialdehyde + NAD+ + H2O (R05051, EC 1.2.1.88). Catalysed by RHH-type transcriptional regulator, proline utilization regulon repressor / proline dehydrogenase / delta 1-pyrroline-5-carboxylate dehydrogenase: Cyan8802_0114.
  L-erythro-4-Hydroxyglutamate => (4R)-4-Hydroxy-2-oxoglutarate. L-erythro-4-Hydroxyglutamate + 2-Oxoglutarate <=> (4R)-4-Hydroxy-2-oxoglutarate + L-Glutamate (R05052, EC 2.6.1.1). Catalysed by aspartate aminotransferase: Cyan8802_2382.
  L-1-Pyrroline-3-hydroxy-5-carboxylate => L-erythro-4-Hydroxyglutamate. L-1-Pyrroline-3-hydroxy-5-carboxylate + NAD+ + 2 H2O <=> L-erythro-4-Hydroxyglutamate + NADH + H+ (R04444, EC 1.2.1.88). Catalysed by RHH-type transcriptional regulator, proline utilization regulon repressor / proline dehydrogenase / delta 1-pyrroline-5-carboxylate dehydrogenase: Cyan8802_0114.
  L-1-Pyrroline-3-hydroxy-5-carboxylate => L-erythro-4-Hydroxyglutamate. L-1-Pyrroline-3-hydroxy-5-carboxylate + NADP+ + 2 H2O <=> L-erythro-4-Hydroxyglutamate + NADPH + H+ (R04445, EC 1.2.1.88). Catalysed by RHH-type transcriptional regulator, proline utilization regulon repressor / proline dehydrogenase / delta 1-pyrroline-5-carboxylate dehydrogenase: Cyan8802_0114.
  L-Ornithine <=> L-Proline. L-Ornithine <=> L-Proline + Ammonia (R00671, EC 4.3.1.12). Catalysed by arginine dihydrolase / ornithine cyclodeaminase: Cyan8802_3360.

Name of this pathway: Arginine and proline metabolism - Rippkaea orientalis PCC 8802
KEGG pathway cyh00330
Class: Metabolism > Amino acid metabolism

## Modules complete in this genome
  GABA biosynthesis, eukaryotes, putrescine => GABA (M00135)
  Proline biosynthesis, glutamate => proline (M00015)
  Proline degradation, proline => glutamate (M00970)
